Pathway: Protein export - Streptococcus pyogenes MGAS9429 (serotype M12)
KEGG pathway spk03060
Organism: Streptococcus pyogenes MGAS9429 (serotype M12) (Prokaryotes > Bacteria > Bacilli > Streptococcus)
The steps and any description are KEGG's general ones. This genome's genes are matched to them by orthology.
Class: Genetic Information Processing > Folding, sorting and degradation

[Genes]
secY (MGAS9429_Spy0064): protein translocase subunit [K03076]
secE (MGAS9429_Spy1761): protein translocase subunit [K03073]
secG (MGAS9429_Spy0412): protein translocase subunit [K03075]
yajC (MGAS9429_Spy1679): protein translocase subunit [K03210]
MGAS9429_Spy0209: 60 kDa inner membrane protein YIDC [K03217]
MGAS9429_Spy0295: 60 kDa inner membrane protein YIDC [K03217]
secA (MGAS9429_Spy1538): protein translocase subunit [K03070; EC 7.4.2.8]
ffh (MGAS9429_Spy1017): signal recognition particle subunit FFH/SRP54 [K03106; EC 3.6.5.4]
ftsY (MGAS9429_Spy0464): cell division protein [K03110]
MGAS9429_Spy0112: signal peptidase I [K03100; EC 3.4.21.89]
sipC (MGAS9429_Spy1091): signal peptidase I [K03100; EC 3.4.21.89]
spi (MGAS9429_Spy1570): signal peptidase I [K03100; EC 3.4.21.89]
lsp (MGAS9429_Spy0692): lipoprotein signal peptidase [K03101; EC 3.4.23.36]
